Pyrimidine synthesis in Salmonella enterica subsp enterica serovar Agona str 35 H 08
Subsystem of AGORA2 Salmonella enterica subsp enterica serovar Agona str 35 H 08, a genome-scale metabolic model of Salmonella enterica subsp enterica serovar Agona str 35 H 08, version 2.01. It holds 23 reactions and 21 genes.

1. Carbamoyl-Phosphate Synthase (Glutamine-Hydrolysing) (CBPS), EC 6.3.5.5
   2 ATP + L-glutamine + H2O + Bicarbonate -> 2 ADP + Carbamoyl phosphate + L-glutamate + 2 H+ + phosphate  (cytosol)
   Genes: 1265669.3.559_4.peg or 1265669.3.560_1.peg

2. aspartate carbamoyltransferase (ASPCT), EC 2.1.3.2
   L-aspartate + Carbamoyl phosphate -> N-Carbamoyl-L-aspartate + H+ + phosphate  (cytosol)
   Genes: 1265669.3.1462_5.peg

3. Dihydroorotase (DHORTS), EC 3.5.2.3
   (S)-dihydroorotate + H2O <-> N-Carbamoyl-L-aspartate + H+  (cytosol)
   Genes: 1265669.3.753_6.peg

4. CTP Synthase (Glutamine) (CTPS2), EC 6.3.4.2
   ATP + L-glutamine + H2O + UTP -> ADP + CTP + L-glutamate + 2 H+ + phosphate  (cytosol)
   Genes: 1265669.3.263_19.peg

5. dihydoorotic acid dehydrogenase (quinone8) (DHORD2), EC 1.3.5.2
   (S)-dihydroorotate + Ubiquinone-8 -> Orotate + Ubiquinol-8  (cytosol)
   Genes: 1265669.3.3096_12.peg

6. Orotidine-5-phosphate pyrophosphate phosphoribosyltransferase (OROTPT), EC 2.4.2.10
   Orotate + 5-Phospho-alpha-D-ribose 1-diphosphate -> Orotidine 5-phosphate + Diphosphate  (cytosol)
   Genes: 1265669.3.3938_13.peg

7. Orotidine-5-Phosphate Decarboxylase (OMPDC), EC 4.1.1.23
   H+ + Orotidine 5-phosphate -> CO2 + UMP  (cytosol)
   Genes: 1265669.3.3845_14.peg

8. dihydroorotic acid (menaquinone-8) (DHORD5), EC 1.3.5.2
   (S)-dihydroorotate + Menaquinone 8 -> Menaquinol 8 + Orotate  (cytosol)
   Genes: 1265669.3.3096_12.peg

9. Uridine Kinase (ATP:Uridine) (URIK1), EC 2.7.1.213, 2.7.1.48
   ATP + Uridine -> ADP + H+ + UMP  (cytosol)
   Genes: SA35_RS18530 or WP_000132082.1 or (SA35_RS08285 or WP_000806795.1)

10. cytidine kinase (dCTP:Cytidine) (URIK10), EC 2.7.1.48
   Cytidine + dCTP -> CMP + dCDP + H+  (cytosol)
   Genes: SA35_RS18530 or (WP_000806795.1 or SA35_RS08285)

11. cytidine kinase (dUTP:Cytidine) (URIK11), EC 2.7.1.48
   Cytidine + dUTP -> CMP + dUDP + H+  (cytosol)
   Genes: SA35_RS18530 or (SA35_RS08285 or WP_000806795.1)

12. cytidine kinase (dATP:Cytidine) (URIK12), EC 2.7.1.48
   Cytidine + dATP -> CMP + dADP + H+  (cytosol)
   Genes: SA35_RS18530 or (WP_000806795.1 or SA35_RS08285)

13. cytidine kinase (dGTP:Cytidine) (URIK13), EC 2.7.1.48
   Cytidine + dGTP -> CMP + dGDP + H+  (cytosol)
   Genes: SA35_RS18530 or (WP_000806795.1 or SA35_RS08285)

14. cytidine kinase (dTTP:Cytidine) (URIK14), EC 2.7.1.48
   Cytidine + dTTP -> CMP + dTDP + H+  (cytosol)
   Genes: SA35_RS18530 or (WP_000806795.1 or SA35_RS08285)

15. uridine kinase (GTP:Uridine) (URIK2), EC 2.7.1.48
   GTP + Uridine -> GDP + H+ + UMP  (cytosol)
   Genes: SA35_RS18530 or WP_000132082.1 or (SA35_RS08285 or WP_000806795.1)

16. uridine kinase (ITP:Uridine) (URIK3), EC 2.7.1.48
   ITP(3-) + Uridine -> H+ + IDP(3-) + UMP  (cytosol)
   Genes: SA35_RS18530 or WP_000132082.1 or (SA35_RS08285 or WP_000806795.1)

17. uridine kinase (UTP:Uridine) (URIK4), EC 2.7.1.48
   Uridine + UTP -> H+ + UDP + UMP  (cytosol)
   Genes: SA35_RS18530 or (SA35_RS08285 or WP_000806795.1)

18. uridine kinase (dCTP:Uridine) (URIK5), EC 2.7.1.48
   dCTP + Uridine -> dCDP + H+ + UMP  (cytosol)
   Genes: SA35_RS18530 or (WP_000806795.1 or SA35_RS08285)

19. uridine kinase (dUTP:Uridine) (URIK6), EC 2.7.1.48
   dUTP + Uridine -> dUDP + H+ + UMP  (cytosol)
   Genes: SA35_RS18530 or (WP_000806795.1 or SA35_RS08285)

20. uridine kinase (dATP:Uridine) (URIK7), EC 2.7.1.48
   dATP + Uridine -> dADP + H+ + UMP  (cytosol)
   Genes: SA35_RS18530 or (SA35_RS08285 or WP_000806795.1)

21. uridine kinase (dGTP:Uridine) (URIK8), EC 2.7.1.48
   dGTP + Uridine -> dGDP + H+ + UMP  (cytosol)
   Genes: SA35_RS18530 or (SA35_RS08285 or WP_000806795.1)

22. uridine kinase (dTTP:Uridine) (URIK9), EC 2.7.1.48
   dTTP + Uridine -> dTDP + H+ + UMP  (cytosol)
   Genes: SA35_RS18530 or (SA35_RS08285 or WP_000806795.1)

23. yUMP synthetase (YUMPS), EC 4.2.1.70
   alpha-D-Ribose 5-phosphate + uracil <-> H2O + Pseudouridine 5-phosphate  (cytosol)
   Genes: (SA35_RS15570 and SA35_RS21445) or (SA35_RS10350 and SA35_RS19055 and SA35_RS10600 and SA35_RS09545 and (SA35_RS06960 or WP_000079130.1) and SA35_RS24160)

Genes: 1265669.3.1462_5.peg, 1265669.3.559_4.peg, 1265669.3.560_1.peg, 1265669.3.263_19.peg, 1265669.3.3096_12.peg, 1265669.3.753_6.peg, 1265669.3.3845_14.peg, 1265669.3.3938_13.peg, SA35_RS18530, WP_000132082.1, SA35_RS08285, WP_000806795.1, SA35_RS15570, SA35_RS21445, SA35_RS10350, SA35_RS19055, SA35_RS10600, SA35_RS09545, SA35_RS06960, WP_000079130.1, SA35_RS24160